Cardiolipin Biosynthesis CL(22:5(7Z,10Z,13Z,16Z,19Z)/14:0/20:5(5Z,8Z,11Z,14Z,17Z)/18:4(6Z,9Z,12Z,15Z)) (SMP0229886)

Organism: Homo sapiens
Category: Metabolite Pathway / Metabolic

Summary
Cardiolipin (CL) is an important component of the inner mitochondrial membrane where it constitutes about 20% of the total lipid composition. It is essential for the optimal function of numerous enzymes that are involved in mitochondrial energy metabolism (Wikipedia). Cardiolipin biosynthesis occurs mainly in the mitochondria, but there also exists an alternative synthesis route for CDP-diacylglycerol that takes place in the endoplasmic reticulum. This second route may supplement this pathway. All membrane-localized enzymes are coloured dark green in the image. First, dihydroxyacetone phosphate (or glycerone phosphate) from glycolysis is used by the cytosolic enzyme glycerol-3-phosphate dehydrogenase [NAD(+)] to synthesize sn-glycerol 3-phosphate. Second, the mitochondrial outer membrane enzyme glycerol-3-phosphate acyltransferase esterifies an acyl-group to the sn-1 position of sn-glycerol 3-phosphate to form 1-acyl-sn-glycerol 3-phosphate (lysophosphatidic acid or LPA). Third, the enzyme 1-acyl-sn-glycerol-3-phosphate acyltransferase converts LPA into phosphatidic acid (PA or 1,2-diacyl-sn-glycerol 3-phosphate) by esterifying an acyl-group to the sn-2 position of the glycerol backbone. PA is then transferred to the inner mitochondrial membrane to continue cardiolipin synthesis. Fourth, magnesium-dependent phosphatidate cytidylyltransferase catalyzes the conversion of PA into CDP-diacylglycerol. Fifth, CDP-diacylglycerol--glycerol-3-phosphate 3-phosphatidyltransferase synthesizes phosphatidylglycerophosphate (PGP). Sixth, phosphatidylglycerophosphatase and protein-tyrosine phosphatase dephosphorylates PGP to form phosphatidylglycerol (PG). Last, cardiolipin synthase catalyzes the synthesis of cardiolipin by transferring a phosphatidyl group from a second CDP-diacylglycerol to PG. It requires a divalent metal cation cofactor.

Reactions among these elements
1. Dihydroxyacetone phosphate + NADH => Glycerol 3-phosphate + NAD; enzyme: Glycerol-3-phosphate dehydrogenase [NAD(+)], cytoplasmic (GPD1)
2. Clupanodonoyl-CoA + Glycerol 3-phosphate => Coenzyme A + LysoPA(22:5(7Z,10Z,13Z,16Z,19Z)/0:0); enzyme: Glycerol-3-phosphate acyltransferase (GPAM)

Proteins
Glycerol-3-phosphate dehydrogenase [NAD(+)], cytoplasmic (GPD1, P21695); 1-Acyl-sn-glycerol-3-phosphate acyltransferase epsilon (AGPAT5, Q9NUQ2); Phosphatidate cytidylyltransferase 2 (CDS2, O95674); CDP-diacylglycerol--glycerol-3-phosphate 3-phosphatidyltransferase, mitochondrial (PGS1, Q32NB8); Phosphatidylglycerophosphatase and protein-tyrosine phosphatase 1 (PTPMT1, Q8WUK0); Cardiolipin synthase (CRLS1, Q9UJA2); Glycerol-3-phosphate acyltransferase

Genes in the diagram
GPAM

Metabolites
Clupanodonoyl-CoA; Coenzyme A; Cytidine monophosphate; Cytidine triphosphate; Dihydroxyacetone phosphate; Glycerol 3-phosphate; Hydrogen Ion; LysoPA(22:5(7Z,10Z,13Z,16Z,19Z)/0:0); NAD; NADH; PA(22:5(7Z,10Z,13Z,16Z,19Z)/14:0); PG(16:0/16:0); Phosphate; Pyrophosphate; Tetradecanoyl-CoA ; Water

References
PMID 16678169, PMID 21173190, PMID 22409430, PMID 16460752, PMID 24549054, PMID 7772607, PMID 14702039, PMID 17974005